bin15.fa_assembly.RAST.mdl (vicru93/Community-scale-metabolic-modelling-in-AD): Pentose phosphate pathway
Organism: an organism or community that the file does not name
7 reactions and 11 genes.
The model file names no subsystems; reactions are grouped by the subsystem or pathway that their identifiers have in BiGG, VMH, KEGG or MetaCyc, so a group may be only a fragment of its pathway.

1. D-Ribulose-5-phosphate 3-epimerase, EC 5.1.3.1
   D-Ribulose5-phosphate <=> D-Xylulose5-phosphate  (cytosol)
   Genes: bin15.fa_assembly.RAST.CDS.1231_mRNA and bin15.fa_assembly.RAST.CDS.1231
   Rhea 13680; KEGG R01529; MetaNetX MNXR104083

2. Sedoheptulose-7-phosphate:D-glyceraldehyde-3-phosphate glycolaldehyde transferase, EC 2.2.1.1
   Glyceraldehyde3-phosphate + Sedoheptulose7-phosphate <=> ribose-5-phosphate + D-Xylulose5-phosphate  (cytosol)
   Genes: bin15.fa_assembly.RAST.CDS.547_mRNA and bin15.fa_assembly.RAST.CDS.547
   Rhea 10511; KEGG R01641; MetaNetX MNXR107105

3. D-Ribose 1,5-phosphomutase, EC 5.4.2.7, 5.4.2.2
   Ribose 1-phosphate <=> ribose-5-phosphate  (cytosol)
   Genes: bin15.fa_assembly.RAST.CDS.1044 and bin15.fa_assembly.RAST.CDS.1044_mRNA
   Rhea 18796; KEGG R01057; MetaNetX MNXR106810

4. 2-Deoxy-D-ribose 1-phosphate 1,5-phosphomutase, EC 5.4.2.7
   deoxyribose-1-phosphate <=> deoxyribose-5-phosphate  (cytosol)
   Genes: bin15.fa_assembly.RAST.CDS.1044 and bin15.fa_assembly.RAST.CDS.1044_mRNA
   KEGG R02749; MetaNetX MNXR141960, MNXR138715

5. 2-deoxy-D-ribose-5-phosphate acetaldehyde-lyase (D-glyceraldehyde-3-phosphate-forming), EC 4.1.2.4
   deoxyribose-5-phosphate <=> Acetaldehyde + Glyceraldehyde3-phosphate  (cytosol)
   Genes: bin15.fa_assembly.RAST.CDS.958 and bin15.fa_assembly.RAST.CDS.958_mRNA
   KEGG R01066; MetaNetX MNXR141859, MNXR97787

6. sedoheptulose-7-phosphate:D-glyceraldehyde-3-phosphate glyceronetransferase, EC 2.2.1.2
   Glyceraldehyde3-phosphate + Sedoheptulose7-phosphate <=> D-fructose-6-phosphate + D-Erythrose4-phosphate  (cytosol)
   Genes: bin15.fa_assembly.RAST.CDS.672 and bin15.fa_assembly.RAST.CDS.672_mRNA
   Rhea 17056; KEGG R08575, R01827; MetaNetX MNXR104715, MNXR138846

7. D-Gluconate:(acceptor) 2-oxidoreductase, EC 1.1.99.3
   FAD + H+ + GLCN <=> 2-Dehydro-D-gluconate + FADH2  (cytosol)
   Genes: bin15.fa_assembly.RAST.CDS.254
   Rhea 30782; KEGG R01741; MetaNetX MNXR107149